# Cardiolipin Biosynthesis CL(20:4(8Z,11Z,14Z,17Z)/18:2(9Z,12Z)/18:2(9Z,12Z)/18:2(9Z,12Z)) (SMP0080008, PW081024)

Organism: Bos taurus
Category: Metabolic

## Summary
Cardiolipin (CL) is an important component of the inner mitochondrial membrane where it constitutes about 20% of the total lipid composition. It is essential for the optimal function of numerous enzymes that are involved in mitochondrial energy metabolism. (Wikipedia) Cardiolipin biosynthesis occurs mainly in the mitochondria, but there also exists an alternative synthesis route for CDP-diacylglycerol that takes place in the endoplasmic reticulum. This second route may supplement this pathway. All membrane-localized enzymes are coloured dark green in the image. First, dihydroxyacetone phosphate (or glycerone phosphate) from glycolysis is used by the cytosolic enzyme glycerol-3-phosphate dehydrogenase [NAD(+)] to synthesize sn-glycerol 3-phosphate. Second, the mitochondrial outer membrane enzyme glycerol-3-phosphate acyltransferase esterifies an acyl-group to the sn-1 position of sn-glycerol 3-phosphate to form 1-acyl-sn-glycerol 3-phosphate (lysophosphatidic acid or LPA). Third, the enzyme 1-acyl-sn-glycerol-3-phosphate acyltransferase converts LPA into phosphatidic acid (PA or 1,2-diacyl-sn-glycerol 3-phosphate) by esterifying an acyl-group to the sn-2 position of the glycerol backbone. PA is then transferred to the inner mitochondrial membrane to continue cardiolipin synthesis. Fourth, magnesium-dependent phosphatidate cytidylyltransferase catalyzes the conversion of PA into CDP-diacylglycerol. Fifth, CDP-diacylglycerol--glycerol-3-phosphate 3-phosphatidyltransferase synthesizes phosphatidylglycerophosphate (PGP). Sixth, phosphatidylglycerophosphatase and protein-tyrosine phosphatase dephosphorylates PGP to form phosphatidylglycerol (PG). Last, cardiolipin synthase catalyzes the synthesis of cardiolipin by transferring a phosphatidyl group from a second CDP-diacylglycerol to PG. It requires a divalent metal cation cofactor.

## Proteins
Glycerol-3-phosphate dehydrogenase [NAD(+)], cytoplasmic (GPD1, Q5EA88); Phosphatidate cytidylyltransferase 2 (CDS2, A0JNC1); Dihydroxyacetone phosphate acyltransferase (GNPAT, A4IF87); CDP-diacylglycerol--glycerol-3-phosphate 3-phosphatidyltransferase, mitochondrial (PGS1, Q2KJ28); CRLS1 protein (CRLS1, A5PJS7); Protein tyrosine phosphatase, mitochondrial 1 (PTPMT1, Q2NKZ7); 1-acyl-sn-glycerol-3-phosphate acyltransferase delta (AGPAT4, Q5E9R2)

## Metabolites
CDP-DG(18:2(9Z,12Z)/18:2(9Z,12Z)); CDP-DG(20:4(8Z,11Z,14Z,17Z)/18:2(9Z,12Z)); CL(20:4(8Z,11Z,14Z,17Z)/18:2(9Z,12Z)/18:2(9Z,12Z)/18:2(9Z,12Z)); Coenzyme A; Cytidine monophosphate; Cytidine triphosphate; Dihydroxyacetone phosphate; Eicosatetraenoyl-CoA; Glycerol 3-phosphate; Hydrogen Ion; LPA(20:4(8Z,11Z,14Z,17Z)/0:0); Linoleoyl-CoA; NAD; NADH; PA(20:4(8Z,11Z,14Z,17Z)/18:2(9Z,12Z)); PG(20:4(8Z,11Z,14Z,17Z)/18:2(9Z,12Z)); PGP(20:4(8Z,11Z,14Z,17Z)/18:2(9Z,12Z)); Phosphate; Pyrophosphate; Water

## Reactions and transport
1. NADH + Dihydroxyacetone phosphate + Hydrogen Ion => NAD + Glycerol 3-phosphate; catalysed by Glycerol-3-phosphate dehydrogenase [NAD(+)], cytoplasmic (GPD1)
2. Eicosatetraenoyl-CoA + Glycerol 3-phosphate => Coenzyme A + LPA(20:4(8Z,11Z,14Z,17Z)/0:0); catalysed by Dihydroxyacetone phosphate acyltransferase (GNPAT)
3. Linoleoyl-CoA + LPA(20:4(8Z,11Z,14Z,17Z)/0:0) => Coenzyme A + PA(20:4(8Z,11Z,14Z,17Z)/18:2(9Z,12Z)); catalysed by 1-acyl-sn-glycerol-3-phosphate acyltransferase delta (AGPAT4)
4. Transport: PA(20:4(8Z,11Z,14Z,17Z)/18:2(9Z,12Z)) [Mitochondrial Outer Membrane] => PA(20:4(8Z,11Z,14Z,17Z)/18:2(9Z,12Z)) [Mitochondrial Inner Membrane]
5. Cytidine triphosphate + PA(20:4(8Z,11Z,14Z,17Z)/18:2(9Z,12Z)) => CDP-DG(20:4(8Z,11Z,14Z,17Z)/18:2(9Z,12Z)) + Pyrophosphate; catalysed by Phosphatidate cytidylyltransferase 2 (CDS2); EC 2.7.7.41
6. CDP-DG(20:4(8Z,11Z,14Z,17Z)/18:2(9Z,12Z)) + Glycerol 3-phosphate => Cytidine monophosphate + PGP(20:4(8Z,11Z,14Z,17Z)/18:2(9Z,12Z)); catalysed by CDP-diacylglycerol--glycerol-3-phosphate 3-phosphatidyltransferase, mitochondrial (PGS1); EC 2.7.8.5
7. Water + PGP(20:4(8Z,11Z,14Z,17Z)/18:2(9Z,12Z)) => PG(20:4(8Z,11Z,14Z,17Z)/18:2(9Z,12Z)) + Phosphate; catalysed by Protein tyrosine phosphatase, mitochondrial 1 (PTPMT1)
8. PG(20:4(8Z,11Z,14Z,17Z)/18:2(9Z,12Z)) + CDP-DG(18:2(9Z,12Z)/18:2(9Z,12Z)) => Cytidine monophosphate + CL(20:4(8Z,11Z,14Z,17Z)/18:2(9Z,12Z)/18:2(9Z,12Z)/18:2(9Z,12Z)); catalysed by CRLS1 protein (CRLS1)

## Linked pathways
Glycolysis via Dihydroxyacetone phosphate